Cardiolipin Biosynthesis CL(10:0/13:0/20:0/21:0) (SMP0177130, PW178822)

Organism: Homo sapiens
Category: Metabolic

Description
Cardiolipin (CL) is an important component of the inner mitochondrial membrane where it constitutes about 20% of the total lipid composition. It is essential for the optimal function of numerous enzymes that are involved in mitochondrial energy metabolism (Wikipedia). Cardiolipin biosynthesis occurs mainly in the mitochondria, but there also exists an alternative synthesis route for CDP-diacylglycerol that takes place in the endoplasmic reticulum. This second route may supplement this pathway. All membrane-localized enzymes are coloured dark green in the image. First, dihydroxyacetone phosphate (or glycerone phosphate) from glycolysis is used by the cytosolic enzyme glycerol-3-phosphate dehydrogenase [NAD(+)] to synthesize sn-glycerol 3-phosphate. Second, the mitochondrial outer membrane enzyme glycerol-3-phosphate acyltransferase esterifies an acyl-group to the sn-1 position of sn-glycerol 3-phosphate to form 1-acyl-sn-glycerol 3-phosphate (lysophosphatidic acid or LPA). Third, the enzyme 1-acyl-sn-glycerol-3-phosphate acyltransferase converts LPA into phosphatidic acid (PA or 1,2-diacyl-sn-glycerol 3-phosphate) by esterifying an acyl-group to the sn-2 position of the glycerol backbone. PA is then transferred to the inner mitochondrial membrane to continue cardiolipin synthesis. Fourth, magnesium-dependent phosphatidate cytidylyltransferase catalyzes the conversion of PA into CDP-diacylglycerol. Fifth, CDP-diacylglycerol--glycerol-3-phosphate 3-phosphatidyltransferase synthesizes phosphatidylglycerophosphate (PGP). Sixth, phosphatidylglycerophosphatase and protein-tyrosine phosphatase dephosphorylates PGP to form phosphatidylglycerol (PG). Last, cardiolipin synthase catalyzes the synthesis of cardiolipin by transferring a phosphatidyl group from a second CDP-diacylglycerol to PG. It requires a divalent metal cation cofactor.

Reactions among these elements
1. Dihydroxyacetone phosphate + NADH => Glycerol 3-phosphate + NAD; catalyst: Glycerol-3-phosphate dehydrogenase [NAD(+)], cytoplasmic (GPD1)
2. Decanoyl-CoA + Glycerol 3-phosphate => Coenzyme A + LysoPA(10:0/0:0); catalyst: Glycerol-3-phosphate acyltransferase (GPAM), glycerol-3-phosphate acyltransferase
3. LysoPA(10:0/0:0) + Tridecanoyl-CoA => Coenzyme A + PA(10:0/13:0); catalyst: 1-Acyl-sn-glycerol-3-phosphate acyltransferase epsilon

Proteins
Glycerol-3-phosphate dehydrogenase [NAD(+)], cytoplasmic (GPD1, P21695); 1-Acyl-sn-glycerol-3-phosphate acyltransferase epsilon (AGPAT5, Q9NUQ2); Phosphatidate cytidylyltransferase 2 (CDS2, O95674); CDP-diacylglycerol--glycerol-3-phosphate 3-phosphatidyltransferase, mitochondrial (PGS1, Q32NB8); Phosphatidylglycerophosphatase and protein-tyrosine phosphatase 1 (PTPMT1, Q8WUK0)

Metabolites
Cytidine monophosphate; Cytidine triphosphate; Decanoyl-CoA; Dihydroxyacetone phosphate; Glycerol 3-phosphate; LysoPA(10:0/0:0); NAD; NADH; PA(10:0/13:0); PG(16:0/16:0); Tridecanoyl-CoA

References
PMID 16678169, PMID 21173190, PMID 22409430, PMID 18238778, PMID 16460752, PMID 24549054, PMID 7772607, PMID 14702039, PMID 17974005